One subsystem of blankName (saracardoso/Metabolic_Models), a genome-scale metabolic model of Homo sapiens: 19 reactions and 33 genes.

1. MAR07197
   [protein] + serine → [protein]-L-serine + H2O  (cytosol) Closed in the default model.

2. MAR07436, EC 2.4.1.41
   [protein]-L-serine + UDP-N-acetyl-D-galactosamine → H+ + Tn-antigen + UDP  (Golgi apparatus)
   Genes: GALNT16 or GALNTL5 or GALNT7 or GALNT18 or GALNT3 or GALNT12 or GALNT8 or GALNT15 or GALNT5 or GALNT6 or GALNT1 or GALNT2 or GALNT13 or GALNT14 or GALNT10 or GALNTL6 or GALNT11 or GALNT9 or GALNT17 or GALNT4 or POC1B-GALNT4
   KEGG R05907; MetaNetX MNXR100001, MNXR109937

3. MAR07174, EC 2.4.1.147
   Tn-antigen + UDP-N-acetylglucosamine → core 3 + H+ + UDP  (Golgi apparatus)
   Genes: B3GNT6
   KEGG R05909; MetaNetX MNXR96855

4. MAR07175, EC 2.4.1.148
   core 3 + UDP-N-acetylglucosamine → core 4 + H+ + UDP  (Golgi apparatus)
   Genes: GCNT3 or B3GNT6
   KEGG R05915; MetaNetX MNXR96856

5. MAR07180, EC 2.4.1.102
   Tn-antigen + UDP-N-acetylglucosamine → G00031 + H+ + UDP  (Golgi apparatus)
   Genes: GCNT3 or GCNT4 or GCNT1
   KEGG R05910; MetaNetX MNXR109938

6. MAR07181, EC 2.4.1.-
   G00031 + UDP-galactose → G00032 + H+ + UDP  (Golgi apparatus)
   Genes: B4GALT5
   KEGG R07628; MetaNetX MNXR111230

7. MAR07183, EC 2.4.99.3
   CMP-N-acetylneuraminate + Tn-antigen → CMP + H+ + sialyl-Tn antigen  (Golgi apparatus)
   Genes: ST6GALNAC1
   KEGG R05911; MetaNetX MNXR102026

8. MAR07438, EC 2.4.1.122
   Tn-antigen + UDP-galactose → H+ + T-antigen + UDP  (Golgi apparatus)
   Genes: C1GALT1 or C1GALT1C1
   KEGG R05908; MetaNetX MNXR101800

9. MAR07171, EC 2.4.99.4
   CMP-N-acetylneuraminate + T-antigen → CMP + H+ + sialyl-T antigen  (Golgi apparatus)
   Genes: ST3GAL1 or ST3GAL4 or ST3GAL2
   KEGG R05913; MetaNetX MNXR104147, MNXR108986

10. MAR07172, EC 2.4.99.3
   CMP-N-acetylneuraminate + sialyl-T antigen → CMP + disialyl-T antigen + H+  (Golgi apparatus)
   Genes: ST6GALNAC1
   KEGG R05914; MetaNetX MNXR102025, MNXR109939

11. MAR07440, EC 2.4.1.102
   T-antigen + UDP-N-acetylglucosamine → core 2 + H+ + UDP  (Golgi apparatus)
   Genes: GCNT3 or GCNT4 or GCNT1
   MetaNetX MNXR96854

12. MAR08255, EC 2.4.1.-
   core 2 + UDP-N-acetylglucosamine → glcnac-alpha-1,4-core 2 + H+ + UDP  (Golgi apparatus)
   Genes: A4GNT
   MetaNetX MNXR95131 Closed in the default model.

13. MAR08254, EC 2.4.1.-
   T-antigen + UDP-N-acetylglucosamine → glcnac-alpha-1,4-core 1 + H+ + UDP  (Golgi apparatus)
   Genes: A4GNT
   MetaNetX MNXR95130 Closed in the default model.

14. MAR08256
   Tn-antigen + UDP-N-acetyl-D-galactosamine → core 5 + H+ + UDP  (Golgi apparatus)
   MetaNetX MNXR96858 Closed in the default model.

15. MAR08257
   Tn-antigen + UDP-N-acetylglucosamine → core 6 + H+ + UDP  (Golgi apparatus)
   Genes: GCNT1
   MetaNetX MNXR96859

16. MAR08258
   core 6 + UDP-galactose → F1alpha + H+ + UDP  (Golgi apparatus)
   MetaNetX MNXR101801

17. MAR08260
   Tn-antigen + UDP-N-acetyl-D-galactosamine → core 7 + H+ + UDP  (Golgi apparatus)
   MetaNetX MNXR96860 Closed in the default model.

18. MAR08261
   Tn-antigen + UDP-galactose → core 8 + H+ + UDP  (Golgi apparatus)
   MetaNetX MNXR96863 Closed in the default model.

19. Galnac Transferase, Golgi Apparatus, EC 2.4.1.41
   UDP-N-acetyl-D-galactosamine + Protein-Linked Serine Or Threonine Residue (O-Glycosylation Site) → H+ + Tn-antigen + UDP  (Golgi apparatus)
   Genes: GALNT7 or GALNT3 or GALNT12 or GALNT8 or GALNT15 or GALNT5 or GALNT6 or GALNT1 or GALNT2 or GALNT13 or GALNT14 or GALNT10 or GALNT11 or GALNT9 or GALNT4
   Evidence: PMID 10767557, 12417297, 12507512, 12634319, 15147861, 9765313
   MetaNetX MNXR100001

Genes: ST3GAL1, ST3GAL4, ST3GAL2, ST6GALNAC1, B3GNT6, GCNT3, GCNT4, GCNT1, B4GALT5, GALNT16, GALNTL5, GALNT7, GALNT18, GALNT3, GALNT12, GALNT8, GALNT15, GALNT5, GALNT6, GALNT1, GALNT2, GALNT13, GALNT14, GALNT10, GALNTL6, GALNT11, GALNT9, GALNT17, GALNT4, POC1B-GALNT4, C1GALT1, C1GALT1C1, A4GNT

Subsystem: O-glycan metabolism